RNA polymerase - Mycobacterium canettii CIPT 140060008
KEGG pathway mcq03020
Organism: Mycobacterium canettii CIPT 140060008 (Prokaryotes > Bacteria > Actinomycetota > Mycobacterium)
Projected from a reference pathway through KEGG orthologs, so not all of it need apply to this organism.
Class: Genetic Information Processing > Transcription

[Genes]
  rpoB (BN44_10731): DNA-directed RNA polymerase (beta chain) RpoB (transcriptase beta chain) (RNA polymerase beta subunit) [K03043; EC 2.7.7.6]
  rpoC (BN44_10732): DNA-directed RNA polymerase (beta' chain) RpoC (transcriptase beta' chain) (RNA polymerase beta' subunit) [K03046; EC 2.7.7.6]
  rpoA (BN44_80133): Putative DNA-directed RNA polymerase (alpha chain) RpoA (transcriptase alpha chain) (RNA polymerase alpha subunit) (DNA-directed RNA nucleotidyltransferase) [K03040; EC 2.7.7.6]
  rpoZ (BN44_11566): DNA-directed RNA polymerase (omega chain) RpoZ (transcriptase omega chain) (RNA polymerase omega subunit) [K03060; EC 2.7.7.6]
